One subsystem of Lactobacillus reuteri ATCC 53608 (Tjmoutinho/Lactobacillus), a genome-scale metabolic model of Limosilactobacillus reuteri subsp. suis: 4 reactions and 6 genes.
The model file names no subsystems; reactions are grouped by the subsystem or pathway that their identifiers have in BiGG, VMH, KEGG or MetaCyc, so a group may be only a fragment of its pathway.

- dTDPglucose => H2O + dTDP-4-oxo-6-deoxy-D-glucose in the cytosol. dTDPglucose 4,6-hydro-lyase (EC 4.2.1.46), encoded by 927703_._3_._peg_._1904.
- H2O + Inositol 3-phosphate => Phosphate + L-Inositol in the cytosol. 1D-myo-Inositol 3-phosphate phosphohydrolase (EC 3.1.3.25), encoded by 927703_._3_._peg_._311.
- ATP + Streptomycin <=> ADP + Streptomycin 6-phosphate in the cytosol. ATP:streptomycin 6-phosphotransferase (EC 2.7.1.72), encoded by 927703_._3_._peg_._1295 or 927703_._3_._peg_._1833 or 927703_._3_._peg_._656.
- ATP + D-Glucose <=> ADP + H+ + D-glucose-6-phosphate in the cytosol. ATP:D-glucose 6-phosphotransferase (EC 2.7.1.1, 2.7.1.2), encoded by 927703_._3_._peg_._1211.

Subsystem: Streptomycin biosynthesis